One subsystem of 2702.172 (emmamglass/Gardnerella_Pangenome), a genome-scale metabolic model of Gardnerella vaginalis: 4 reactions and 4 genes.
The model file names no subsystems; reactions are grouped by the subsystem or pathway that their identifiers have in BiGG, VMH, KEGG or MetaCyc, so a group may be only a fragment of its pathway.
Identifiers like gvh:HMPREF9231_0751 are KEGG genes, often of other species, which seem to stand in for this genome's matching genes.

1. Phosphoglycolate Phosphatase, Glyoxysomal, EC 3.1.3.18
   2-Phosphoglycolate + H2O → Glycolate + Phosphate  (cytosol)
   Genes: gvh:HMPREF9231_0751 or cgy:CGLY_10085

2. Formyltetrahydrofolate Hydrolase, EC 3.5.1.10
   H2O + 10-Formyltetrahydrofolate ⇌ Formate + H+ + Tetrahydrofolate  (cytosol)
   Genes: hae:halTADL_3051

3. glycine synthase, EC 1.4.4.2, 1.8.1.4, 2.1.2.10
   NAD + Glycine + Tetrahydrofolate ⇌ NADH + CO2 + NH3 + 5-10-Methylenetetrahydrofolate  (cytosol)

4. 1,2-Ethanediol:Nad+ Oxidoreductase, EC 1.1.1.77
   1,2-Ethanediol + NAD ⇌ NADH + H+ + Glycolaldehyde  (cytosol)
   Genes: gvh:HMPREF9231_0868

Genes: gvh:HMPREF9231_0751, cgy:CGLY_10085, hae:halTADL_3051, gvh:HMPREF9231_0868

Subsystem: Glyoxylate and dicarboxylate metabolism